filtered-Reactions.tbl (DriesClose/Validation-PaRMMoSaHN): fatty acid beta-oxidation (peroxisome, yeast)
Organism: an organism or community that the file does not name
19 reactions and 1 gene.

- CoA + 3-Oxoadipyl-CoA -> Acetyl-CoA + Succinyl-CoA in the cytosol. Succinyl-CoA:acetyl-CoA C-acyltransferase (EC 2.3.1.9, 2.3.1.16), encoded by KDHFCO_04870. KEGG R00829; MetaNetX MNXR94967.
- Acetyl-CoA + Propionyl-CoA <-> CoA + 2-Methylacetoacetyl-CoA in the cytosol. acetyl-CoA:propanoyl-CoA 2-C-acetyltransferase (EC 2.3.1.9, 2.3.1.16), encoded by KDHFCO_04870. KEGG R00927; MetaNetX MNXR95195.
- Acetyl-CoA + Butyryl-CoA <-> CoA + 3-Oxohexanoyl-CoA in the cytosol. butanoyl-CoA:acetyl-CoA C-butanoyltransferase (EC 2.3.1.9, 2.3.1.16), encoded by KDHFCO_04870. KEGG R01177; MetaNetX MNXR95196.
- Acetyl-CoA + Octanoyl-CoA <-> CoA + 3-Oxodecanoyl-CoA in the cytosol. Octanoyl-CoA:acetyl-CoA C-acyltransferase (EC 2.3.1.9, 2.3.1.16), encoded by KDHFCO_04870. KEGG R03778; MetaNetX MNXR95198.
- Acetyl-CoA + Myristoyl-CoA <-> CoA + 3-Oxopalmitoyl-CoA in the cytosol. myristoyl-CoA:acetylCoA C-myristoyltransferase (EC 2.3.1.9, 2.3.1.16), encoded by KDHFCO_04870. KEGG R03991; MetaNetX MNXR95203.
- Acetyl-CoA + Decanoyl-CoA <-> CoA + 3-Oxododecanoyl-CoA in the cytosol. Decanoyl-CoA:acetyl-CoA C-acyltransferase (EC 2.3.1.9, 2.3.1.16), encoded by KDHFCO_04870. KEGG R04742; MetaNetX MNXR95200.
- Acetyl-CoA + Hexanoyl-CoA <-> CoA + 3-Oxooctanoyl-CoA in the cytosol. Hexanoyl-CoA:acetyl-CoA C-acyltransferase (EC 2.3.1.9, 2.3.1.16), encoded by KDHFCO_04870. KEGG R04747; MetaNetX MNXR109092.
- CoA + Benzoyl acetyl-CoA <-> H+ + Acetyl-CoA + Benzoyl-CoA in the cytosol. rxn03796 (EC 2.3.1.9, 2.3.1.16), encoded by KDHFCO_04870. KEGG R05506; MetaNetX MNXR109642.
- Acetyl-CoA + Acyl-CoA <-> CoA + 3-Oxoacyl-CoA in the cytosol. Acyl-CoA:acetyl-CoA C-acyltransferase (EC 2.3.1.9, 2.3.1.16), encoded by KDHFCO_04870. KEGG R00391; MetaNetX MNXR100928.
- Acetyl-CoA + Lauroyl-CoA <-> CoA + 3-Oxotetradecanoyl-CoA in the cytosol. Lauroyl-CoA:acetyl-CoA C-acyltransferase (EC 2.3.1.9, 2.3.1.16), encoded by KDHFCO_04870. KEGG R03858; MetaNetX MNXR95201.
- Acetyl-CoA + OPC6-CoA <-> CoA + 3-Oxo-OPC8-CoA in the cytosol. rxn07681 (EC 2.3.1.9, 2.3.1.16), encoded by KDHFCO_04870. KEGG R07891; MetaNetX MNXR111474.
- Acetyl-CoA + OPC4-CoA <-> CoA + 3-Oxo-OPC6-CoA in the cytosol. rxn07685 (EC 2.3.1.9, 2.3.1.16), encoded by KDHFCO_04870. KEGG R07895; MetaNetX MNXR111478.
- Acetyl-CoA + (+)-7-Isojasmonic acid CoA <-> CoA + 3-Oxo-OPC4-CoA in the cytosol. rxn07689 (EC 2.3.1.9, 2.3.1.16), encoded by KDHFCO_04870. KEGG R07899; MetaNetX MNXR111482.
- Acetyl-CoA + (4Z,7Z,10Z,13Z,16Z,19Z)-Docosahexaenoyl-CoA <-> CoA + (6Z,9Z,12Z,15Z,18Z,21Z)-3-Oxotetracosahexa-6,9,12,15,18,21-enoyl-CoA in the cytosol. rxn07727 (EC 2.3.1.9, 2.3.1.16), encoded by KDHFCO_04870. KEGG R07937; MetaNetX MNXR111520.
- Acetyl-CoA + (4Z,7Z,10Z,13Z,16Z)-Docosapentaenoyl-CoA <-> CoA + (6Z,9Z,12Z,15Z,18Z)-3-Oxotetracosapenta-6,9,12,15,18-enoyl-CoA in the cytosol. rxn07743 (EC 2.3.1.9, 2.3.1.16), encoded by KDHFCO_04870. KEGG R07953; MetaNetX MNXR111536.
- CoA + 7-Methyl-3-oxo-6-octenoyl-CoA <-> Acetyl-CoA + 5-Methylhex-4-enoyl-CoA in the cytosol. 7-methyl-3-oxo-6-octenoyl-CoA:acetyl-CoA C-acyltransferase (EC 2.3.1.9, 2.3.1.16), encoded by KDHFCO_04870. KEGG R08091; MetaNetX MNXR111670.
- CoA + 5-Methyl-3-oxo-4-hexenoyl-CoA <-> H+ + Acetyl-CoA + Dimethylacryloyl-CoA in the cytosol. 3-methylcrotonyl-CoA:acetyl-CoA C-acyltransferase (EC 2.3.1.9, 2.3.1.16), encoded by KDHFCO_04870. KEGG R08095; MetaNetX MNXR111674.
- CoA + 3alpha,7alpha-Dihydroxy-5beta-24-oxocholestanoyl-CoA -> Propionyl-CoA + Chenodeoxyglycocholoyl-CoA in the cytosol. acetyl-CoA C-acyltransferase, putative / 3-ketoacyl-CoA thiolase, putative (EC 2.3.1.9, 2.3.1.16), encoded by KDHFCO_04870.
- CoA + 3-Oxostearoyl-CoA -> H+ + Acetyl-CoA + Palmitoyl-CoA in the cytosol. 3-ketoacyl-CoA thiolase (EC 2.3.1.9, 2.3.1.16), encoded by KDHFCO_04870.